# Cardiolipin Biosynthesis CL(18:1(9Z)/18:1(9Z)/20:4(8Z,11Z,14Z,17Z)/22:1(13Z)) (SMP0099380, PW100403)

Organism: Drosophila melanogaster
Category: Metabolic

## Description
Cardiolipin (CL) is an important component of the inner mitochondrial membrane where it constitutes about 20% of the total lipid composition. It is essential for the optimal function of numerous enzymes that are involved in mitochondrial energy metabolism (Wikipedia). Cardiolipin biosynthesis occurs mainly in the mitochondria, but there also exists an alternative synthesis route for CDP-diacylglycerol that takes place in the endoplasmic reticulum. This second route may supplement this pathway. All membrane-localized enzymes are coloured dark green in the image. First, dihydroxyacetone phosphate (or glycerone phosphate) from glycolysis is used by the cytosolic enzyme glycerol-3-phosphate dehydrogenase [NAD(+)] to synthesize sn-glycerol 3-phosphate. Second, the mitochondrial outer membrane enzyme glycerol-3-phosphate acyltransferase esterifies an acyl-group to the sn-1 position of sn-glycerol 3-phosphate to form 1-acyl-sn-glycerol 3-phosphate (lysophosphatidic acid or LPA). Third, the enzyme 1-acyl-sn-glycerol-3-phosphate acyltransferase converts LPA into phosphatidic acid (PA or 1,2-diacyl-sn-glycerol 3-phosphate) by esterifying an acyl-group to the sn-2 position of the glycerol backbone. PA is then transferred to the inner mitochondrial membrane to continue cardiolipin synthesis. Fourth, magnesium-dependent phosphatidate cytidylyltransferase catalyzes the conversion of PA into CDP-diacylglycerol. Fifth, CDP-diacylglycerol--glycerol-3-phosphate 3-phosphatidyltransferase synthesizes phosphatidylglycerophosphate (PGP). Sixth, phosphatidylglycerophosphatase and protein-tyrosine phosphatase dephosphorylates PGP to form phosphatidylglycerol (PG). Last, cardiolipin synthase catalyzes the synthesis of cardiolipin by transferring a phosphatidyl group from a second CDP-diacylglycerol to PG. It requires a divalent metal cation cofactor.

## Reactions
1. NADH + Dihydroxyacetone phosphate + Hydrogen Ion => NAD + Glycerol 3-phosphate; enzyme: Glycerol-3-phosphate dehydrogenase [NAD(+)], cytoplasmic (Gpdh)
2. Oleoyl-CoA + Glycerol 3-phosphate => Coenzyme A + LPA(18:1(9Z)/0:0); enzyme: BcDNA.GH07066 (mino)
3. LPA(18:1(9Z)/0:0) + Oleoyl-CoA => Coenzyme A + PA(18:1(9Z)/18:1(9Z)); enzyme: 1-acyl-sn-glycerol-3-phosphate acyltransferase (Agpat1)
4. Transport: PA(18:1(9Z)/18:1(9Z)) [Mitochondrial Outer Membrane] => PA(18:1(9Z)/18:1(9Z)) [Mitochondrial Inner Membrane]
5. Cytidine triphosphate + PA(18:1(9Z)/18:1(9Z)) => CDP-DG(18:1(9Z)/18:1(9Z)) + Pyrophosphate; enzyme: Phosphatidate cytidylyltransferase (CdsA-RA); EC 2.7.7.41
6. CDP-DG(18:1(9Z)/18:1(9Z)) + Glycerol 3-phosphate => Cytidine monophosphate + PGP(18:1(9Z)/18:1(9Z)); enzyme: CDP-diacylglycerol--glycerol-3-phosphate 3-phosphatidyltransferase (PL D); EC 2.7.8.5
7. Water + PGP(18:1(9Z)/18:1(9Z)) => PG(18:1(9Z)/18:1(9Z)) + Phosphate; enzyme: Phosphatidylglycerophosphatase and protein-tyrosine phosphatase 1 (PTPMT1)
8. PG(18:1(9Z)/18:1(9Z)) + CDP-DG(20:4(8Z,11Z,14Z,17Z)/22:1(13Z)) => Cytidine monophosphate + CL(18:1(9Z)/18:1(9Z)/20:4(8Z,11Z,14Z,17Z)/22:1(13Z)); enzyme: Probable cardiolipin synthase (CMP-forming) (CLS)

## Linked pathways
Glycolysis via Dihydroxyacetone phosphate

## Proteins
Phosphatidate cytidylyltransferase (CdsA-RA, B6IDT4); BcDNA.GH07066 (mino, Q9Y137); 1-acyl-sn-glycerol-3-phosphate acyltransferase (Agpat1, Q9VYJ4); Glycerol-3-phosphate dehydrogenase [NAD(+)], cytoplasmic (Gpdh, Q9VML0); CDP-diacylglycerol--glycerol-3-phosphate 3-phosphatidyltransferase (PL D, Q9VE36); Phosphatidylglycerophosphatase and protein-tyrosine phosphatase 1 (PTPMT1, Q9VCI6); Probable cardiolipin synthase (CMP-forming) (CLS, Q9VBN4)

## Metabolites
CDP-DG(18:1(9Z)/18:1(9Z)); CDP-DG(20:4(8Z,11Z,14Z,17Z)/22:1(13Z)); CL(18:1(9Z)/18:1(9Z)/20:4(8Z,11Z,14Z,17Z)/22:1(13Z)); Coenzyme A; Cytidine monophosphate; Cytidine triphosphate; Dihydroxyacetone phosphate; Glycerol 3-phosphate; Hydrogen Ion; LPA(18:1(9Z)/0:0); NAD; NADH; Oleoyl-CoA; PA(18:1(9Z)/18:1(9Z)); PG(18:1(9Z)/18:1(9Z)); PGP(18:1(9Z)/18:1(9Z)); Phosphate; Pyrophosphate; Water